Amino acid metabolism: Proline and Arginine metabolism in Phaeodactylum tricornutum CCAP 1055/1
Subsystem of modelPtHT (jdtibochab/sensitivityAnalysis), a genome-scale metabolic model of Phaeodactylum tricornutum CCAP 1055/1. It holds 26 reactions and 28 genes.

1. L-Ornithine:2-oxo-acid aminotransferase, EC 2.6.1.13
   2-Oxoglutarate + Ornithine <=> L-Glutamate + L-Glutamate 5-semialdehyde  (mitochondrion)
   Genes: OAT

2. L glutamate 5 semialdehyde dehydratase  reversible  mitochondrial
   L-Glutamate 5-semialdehyde <=> H+ + H2O + 1-Pyrroline-5-carboxylate  (mitochondrion)

3. Pyrroline-5-carboxylate reductase, mitochondria, EC 1.5.1.2
   2 H+ + NADPH + 1-Pyrroline-5-carboxylate => NADP+ + L-Proline  (mitochondrion)
   Genes: PHATRDRAFT_16375

4. Proline dehydrogenase (m), EC 1.5.-.-, 1.5.99.8
   FAD + L-Proline => H+ + FADH2 + 1-Pyrroline-5-carboxylate  (mitochondrion)
   Genes: PHATRDRAFT_13232 or PHATRDRAFT_1155

5. N acteylglutamate synthase  mitochondrial, EC 2.3.1.1
   L-Glutamate + Acetyl-CoA => H+ + CoA + N-Acetyl-L-glutamate  (mitochondrion)
   Genes: PHATRDRAFT_10902

6. Agmatinase (m), EC 3.5.3.11
   H2O + Agmatine => Putrescine + Urea  (mitochondrion)
   Genes: PHATRDRAFT_40880

7. Ornithine cyclodeaminase, EC 4.3.1.12
   Ornithine <=> Ammonium + L-Proline  (cytosol)
   Genes: PHATRDRAFT_35643

8. Prolyl 4-hydroxylase, EC 1.14.11, 1.14.11.2
   O2 + 2-Oxoglutarate + L-Proline <=> CO2 + Trans 4 Hydroxy L proline + Succinate  (cytosol)
   Genes: PHATRDRAFT_10655 or PHATRDRAFT_38694 or PHATRDRAFT_13557

9. Glutamate 5-kinase, EC 2.7.2.11
   ATP + L-Glutamate => ADP + L-Glutamate 5-phosphate  (cytosol)
   Genes: PHATRDRAFT_18027 or P5CS

10. Glutamate-5-semialdehyde dehydrogenase, EC 1.2.1.41
   H+ + NADPH + L-Glutamate 5-phosphate => Phosphate + NADP+ + L-Glutamate 5-semialdehyde  (cytosol)
   Genes: P5CS

11. L-glutamate 5-semialdehyde dehydratase (spontaneous)
   L-Glutamate 5-semialdehyde <=> H+ + H2O + 1-Pyrroline-5-carboxylate  (cytosol)

12. Pyrroline-5-carboxylate reductase, EC 1.5.1.2
   2 H+ + NADPH + 1-Pyrroline-5-carboxylate => NADP+ + L-Proline  (cytosol)
   Genes: PHATRDRAFT_25379

13. Ornithine Decarboxylase, EC 4.1.1.17
   H+ + Ornithine => CO2 + Putrescine  (cytosol)
   Genes: PHATRDRAFT_2834 or PHATRDRAFT_draft1024

14. Spermidine synthase, EC 2.5.1.16
   S-Adenosylmethioninamine + Putrescine => H+ + 5-Methylthioadenosine + Spermidine  (cytosol)
   Genes: PHATRDRAFT_13386 or PHATRDRAFT_55177

15. Spermine synthase, EC 2.5.1.16, 2.5.1.22
   S-Adenosylmethioninamine + Spermidine => H+ + 5-Methylthioadenosine + Spermine  (cytosol)
   Genes: PHATRDRAFT_55177 or PHATRDRAFT_13386

16. Spermine oxidase
   H2O + O2 + Spermine => Hydrogen peroxide + Spermidine + Beta-Aminopropion aldehyde  (cytosol)
   Genes: PHATRDRAFT_44106 or PHATRDRAFT_51708

17. Spermidine: oxygen oxidoreductase
   H2O + O2 + Spermidine => Hydrogen peroxide + Putrescine + Beta-Aminopropion aldehyde  (cytosol)
   Genes: PHATRDRAFT_44106 or PHATRDRAFT_51708

18. Arginine decarboxylase, EC 4.1.1.19
   H+ + L-Arginine => CO2 + Agmatine  (cytosol)
   Genes: ODC2

19. Agmatine deiminase
   H2O + Agmatine => Ammonium + N-Carbamoylputrescine  (cytosol)
   Genes: PHATRDRAFT_36398

20. N-carbamoylputrescine amidase
   H+ + 2 H2O + N-Carbamoylputrescine => Ammonium + Bicarbonate + Putrescine  (cytosol)
   Genes: PHATRDRAFT_38930

21. Adenosylmethionine decarboxylase, EC 4.1.1.50
   H+ + S-Adenosyl-L-methionine => CO2 + S-Adenosylmethioninamine  (cytosol)
   Genes: PHATRDRAFT_3362

22. Acetylglutamate kinase
   ATP + N-Acetyl-L-glutamate => ADP + N-Acetyl-L-glutamyl 5-phosphate  (chloroplast)
   Genes: PHATRDRAFT_3969

23. N-acetyl-gamma-glutamyl-phosphate reductase, EC 1.2.1.38
   H+ + NADPH + N-Acetyl-L-glutamyl 5-phosphate => Phosphate + NADP+ + N-Acetyl-L-glutamate 5-semialdehyde  (chloroplast)
   Genes: PHATRDRAFT_36913

24. Acetylornithine transaminase
   2-Oxoglutarate + N2-Acetyl-L-ornithine <=> L-Glutamate + N-Acetyl-L-glutamate 5-semialdehyde  (chloroplast)
   Genes: PHATRDRAFT_50577

25. Glutamate N-acetyltransferase
   Ornithine + N-Acetyl-L-glutamate <=> L-Glutamate + N2-Acetyl-L-ornithine  (chloroplast)
   Genes: PHATRDRAFT_12762

26. Acetylglutamic synthetase
   L-Glutamate + Acetyl-CoA => H+ + CoA + N-Acetyl-L-glutamate  (chloroplast)
   Genes: PHATRDRAFT_44492